AGORA2 Enterobacter hormaechei YT3, a genome-scale metabolic model of Enterobacter hormaechei YT3: subsystems with one or two reactions

Benzoate degradation
- Coenzyme A + 3-Oxoadipyl-CoA => Acetyl-CoA + Succinyl-CoA in the cytosol. 3-oxoadipyl-CoA thiolase (EC 2.3.1.174), no gene assigned.

Aminobenzoate degradation
- 4-hydroxybenzoate + proton <=> Carbon dioxide + Phenol in the cytosol. 4 hydroxybenzoate carboxy lyase phenol forming, encoded by g.31510.CDS.769.

Tropane, piperidine and pyridine alkaloid biosynthesis
- L-allysine => Water + proton + 1-piperideine-6-carboxylate in the cytosol. 2-Aminoadipate 6-semialdehyde (EC 1.2.1.31, 1.4.1.18), encoded by g.31510.CDS.2949.

Biosynthesis of siderophore group nonribosomal peptides
- Water + Isochorismate => 2,3-Dihydro-2,3-dihydroxybenzoate + Pyruvate in the cytosol. isochorismatase (EC 3.3.2.1), encoded by g.31510.CDS.562.
- 2,3-Dihydro-2,3-dihydroxybenzoate + Nicotinamide adenine dinucleotide <=> 2,3-Dihydroxybenzoate + proton + Nicotinamide adenine dinucleotide - reduced in the cytosol. 2,3-dihydro-2,3-dihydroxybenzoate dehydrogenase (EC 1.3.1.28), encoded by g.31510.CDS.868 or g.31510.CDS.203.

Nucleotide sugar metabolism
- dTTP + D-Glucose 1-phosphate + proton => dTDP-glucose(2-) + Diphosphate in the cytosol. Glucose-1-Phosphate Thymidylyltransferase (EC 2.7.7.24), encoded by g.31510.CDS.1901.
- dTDP-glucose(2-) => dTDP-4-dehydro-6-deoxy-alpha-D-glucose(2-) + Water in the cytosol. DTDPglucose 4, 6-Dehydratase (EC 4.2.1.46), encoded by g.31510.CDS.1526 or g.31510.CDS.1669.

Heparan sulfate degradation
- Water + Lactulose => D-Fructose + D-Galactose in the cytosol. B-galactosidase (Lactulose), encoded by 1260282.3.219_12.peg.

tRNA Charging
- L-Glutamyl-tRNA(Glu) + proton + Nicotinamide adenine dinucleotide phosphate - reduced => L-Glutamate 1-semialdehyde + Nicotinamide adenine dinucleotide phosphate + tRNA (Glu) in the cytosol. glutamyl-tRNA reductase (EC 1.2.1.70), encoded by g.31510.CDS.2210.
- ATP + L-glutamate + tRNA (Glu) => AMP + L-Glutamyl-tRNA(Glu) + Diphosphate in the cytosol. Glutamyl-tRNA synthetase (EC 6.1.1.17), encoded by g.31510.CDS.1703.

Miscellaneous
- Carbon dioxide + Water <=> proton + Bicarbonate in the cytosol. Carboxylic Acid Dissociation (EC 4.2.1.1), encoded by g.31510.CDS.135 or g.31510.CDS.3320 or g.31510.CDS.2431.
- Hydrogen peroxide + methanol => formaldehyde + 2 Water in the cytosol. Peroxidase (Multiple Substrates) (EC 1.11.1.21, 1.11.1.6, 1.11.1.7), encoded by (g.31510.CDS.3089 or g.31510.CDS.2675) or g.31510.CDS.3089.

Squalene and cholesterol synthesis
- Isopentenyl diphosphate <=> Dimethylallyl diphosphate in the cytosol. Isopentenyl-Diphosphate D-Isomerase (EC 5.3.3.2), encoded by g.31510.CDS.3535.
- ATP + (R)-mevalonate => (R)-5-phosphonatomevalonate(3-) + ADP + proton in the cytosol. Mevalonate Kinase (ATP) Cytosol, encoded by g.31510.CDS.2457.

O-glycan degradation
- GT1b + Water => N-acetylneuraminate + GD1b in the cytosol. Sialidase, Cytosol (Neu2), encoded by g.31510.CDS.1450 or g.31510.CDS.3801.

Nitrogen metabolism
- Nicotinamide adenine dinucleotide - reduced + 2 Nitric oxide + 2 O2 => proton + Nicotinamide adenine dinucleotide + 2 Nitrate in the cytosol. nitric oxide dioxygenase (EC 1.14.12.17), encoded by 1260282.3.4121_87.peg.
- Nicotinamide adenine dinucleotide phosphate - reduced + 2 Nitric oxide + 2 O2 => proton + Nicotinamide adenine dinucleotide phosphate + 2 Nitrate in the cytosol. nitric oxide dioxygenase (EC 1.14.12.17), encoded by 1260282.3.4121_87.peg.

CoA catabolism
- Water + pantetheine => cysteaminium + (R)-Pantothenate in the cytosol. (R)-Pantetheine Amidohydrolase (EC 3.5.1.92), encoded by g.31510.CDS.2622.
- N-[(R)-pantothenoyl]-L-cysteinate + ATP <=> N-((R)-4-Phosphopantothenoyl)-L-cysteine + ADP + proton in the cytosol. ATP:Pantothenate 4-Phosphotransferase (EC 2.7.1.33), encoded by g.31510.CDS.1580.

Oxidative phosphorylation
- Water + Diphosphate => proton + 2 hydrogenphosphate in the cytosol. Inorganic Diphosphatase (EC 3.6.1.1), encoded by g.31510.CDS.850.

Vitamin A metabolism
- Nicotinamide adenine dinucleotide + All-trans-Retinol <=> proton + Nicotinamide adenine dinucleotide - reduced + All-trans-Retinal in the cytosol. Retinol Dehydrogenase (All-Trans) (EC 1.1.1.1, 1.1.1.105), encoded by g.31510.CDS.2007 or g.31510.CDS.1958 or g.31510.CDS.1183 or g.31510.CDS.3466.

Lipoate metabolism
- ATP + Lipoate <=> lipoyl-AMP(1-) + Diphosphate in the cytosol. RE1944 (EC 2.3.1.65), encoded by g.31510.CDS.544 or g.31510.CDS.93.

Carbon fixation in photosynthetic organisms
- Water + Sedoheptulose 1,7-bisphosphate => hydrogenphosphate + Sedoheptulose 7-phosphate in the cytosol. Sedoheptulose 1,7-bisphosphate 1-phosphohydrolase, encoded by g.31510.CDS.1114.

Bile acid synthesis
- Nicotinamide adenine dinucleotide + 5beta-cholestane-3alpha,7alpha,26-triol <=> proton + Nicotinamide adenine dinucleotide - reduced + 3alpha,7alpha-dihydroxy-5beta-cholestan-26-al in the cytosol. Alcohol Dehydrogenase Bile Acid Biosynthesis, encoded by g.31510.CDS.3466 or g.31510.CDS.1958 or g.31510.CDS.1183 or g.31510.CDS.2007.